Pentose and glucuronate interconversions in Ruminococcus bicirculans (ex Wegman et al. 2014)
Subsystem of 1160721.7 (emmamglass/ProbioticsAndWomensHealth), a genome-scale metabolic model of Ruminococcus bicirculans (ex Wegman et al. 2014). It holds 8 reactions and 8 genes.
The model file names no subsystems; reactions are grouped by the subsystem or pathway that their identifiers have in BiGG, VMH, KEGG or MetaCyc, so a group may be only a fragment of its pathway.
Gene identifiers with a prefix, such as lpl:lp_3556, appear to be sequence matches in KEGG and can belong to other species.

1. ATP:D-ribulose 5-phosphotransferase, EC 2.7.1.16
   alpha-D-Ribulose + ATP ⇌ D-Ribulose5-phosphate + ADP + H+  (cytosol)
   Genes: lpl:lp_3556

2. ATP:L-ribulose 5-phosphotransferase, EC 2.7.1.16
   L-Ribulose + ATP ⇌ L-ribulose-5-phosphate + ADP + H+  (cytosol)
   Genes: lpl:lp_3556

3. L-ribulose-5-phosphate 4-epimerase, EC 5.1.3.4
   L-ribulose-5-phosphate ⇌ D-Xylulose5-phosphate  (cytosol)
   Genes: rus:RBI_I02034

4. Xylulokinase, EC 2.7.1.17
   ATP + D-Lyxulose ⇌ ADP + H+ + D-Xylulose5-phosphate  (cytosol)
   Genes: rus:RBI_I01733

5. GALU, EC 2.7.7.9
   UTP + Glucose-1-phosphate ⇌ UDP-glucose + PPi  (cytosol)
   Genes: ofo:BRW83_2073

6. CTP:D-ribitol-5-phosphate cytidylyltransferase, EC 2.7.7.40
   Ribitol 5-phosphate + CTP ⇌ CDP-ribitol + PPi  (cytosol)
   Genes: rus:RBI_I01996 or rus:RBI_I01136

7. D-xylose aldose-ketose-isomerase, EC 5.3.1.5
   alpha-D-Xylose ⇌ D-Lyxulose  (cytosol)
   Genes: rus:RBI_I00085

8. 2,3-cis-polyol(DPN) dehydrogenase (C3-5), EC 1.1.1.9
   Xylitol + NAD ⇌ NADH + H+ + D-Lyxulose  (cytosol)
   Genes: rus:RBI_I01995